blankName (saracardoso/Metabolic_Models): Androgen metabolism
Organism: Homo sapiens
29 reactions and 23 genes.

1. MAR01945, EC 1.14.99.9
   H+ + NADPH + O2 + pregnenolone → 17alpha-hydroxypregnenolone + H2O + NADP+  (endoplasmic reticulum)
   Genes: CYP17A1 Closed in the default model.

2. MAR01960, EC 1.14.99.-
   17alpha-hydroxypregnenolone + NADPH + O2 → acetate + dehydroepiandrosterone + H2O + NADP+  (endoplasmic reticulum)
   Genes: CYP17A1 or BCO2
   Evidence: PMID 7578007, 10049998, 7578007, 10049998 Closed in the default model.

3. MAR01968, EC 1.1.1.145
   dehydroepiandrosterone + NAD+ → 5-androstene-3,17-dione + H+ + NADH  (endoplasmic reticulum)
   Genes: HSD3B1 or HSD3B2 Closed in the default model.

4. MAR01971, EC 5.3.3.1
   5-androstene-3,17-dione + H+ + NAD+ → 4-androstene-3,17-dione + NADH  (endoplasmic reticulum)
   Genes: HSD3B1 or HSD3B2
   Evidence: PMID 2243100, 9536209 Closed in the default model.

5. MAR01974, EC 1.1.1.62, 1.1.1.64
   4-androstene-3,17-dione + H+ + NADPH → NADP+ + testosterone  (endoplasmic reticulum)
   Genes: HSD17B6 or HSD17B2 or HSD17B1 or HSD17B3 or HSD17B7 or HSD17B12 or AKR1C3 or HSD17B11 or HSD17B8
   Evidence: PMID 10049998 Closed in the default model.

6. MAR01977, EC 1.3.1.22
   H+ + NADPH + testosterone → 5-alpha-dihydrotestosterone + NADP+  (endoplasmic reticulum)
   Genes: SRD5A3 or SRD5A1 or SRD5A2
   Evidence: PMID 2339109, 1944596, 9208814, 17986282, 9536209 Closed in the default model.

7. MAR02015, EC 1.3.1.22
   4-androstene-3,17-dione + H+ + NADPH ⇌ 5alpha-androstane-3,17-dione + NADP+  (endoplasmic reticulum)
   Genes: SRD5A3 or SRD5A1 or SRD5A2

8. MAR02017, EC 1.1.1.209, 1.1.1.213, 1.1.1.50
   5alpha-androstane-3,17-dione + H+ + NADH → androsterone + NAD+  (endoplasmic reticulum)
   Genes: AKR1C2 or AKR1C1 or AKR1C3 or AKR1C4 Closed in the default model.

9. MAR02019, EC 1.1.1.209, 1.1.1.213, 1.1.1.50
   5alpha-androstane-3,17-dione + H+ + NADPH → androsterone + NADP+  (endoplasmic reticulum)
   Genes: AKR1C2 or AKR1C1 or AKR1C3 or AKR1C4 Closed in the default model.

10. MAR02020, EC 3.1.6.2
   androsterone sulfate + H2O ⇌ androsterone + H+ + sulfate  (cytosol)
   Genes: STS
   Evidence: PMID 2969800

11. MAR02025, EC 3.1.6.2
   5-alpha-dihydrotestosterone + H+ + sulfate → 5alpha-dihydrotestosterone-sulfate + H2O  (cytosol)
   Genes: STS
   Evidence: PMID 11886493 Closed in the default model.

12. MAR01944, EC 1.14.99.9
   H+ + NADPH + O2 + pregnenolone → 17alpha-hydroxypregnenolone + H2O + NADP+  (cytosol)
   Genes: CYP17A1
   Evidence: PMID 10406467

13. MAR01958, EC 4.1.2.30
   17alpha-hydroxypregnenolone + 2 H+ + 2 NADPH + O2 → acetaldehyde + dehydroepiandrosterone + 2 H2O + 2 NADP+  (cytosol)
   Genes: CYP17A1
   Evidence: PMID 10406467, 9536209

14. MAR01967, EC 1.1.1.145
   dehydroepiandrosterone + NAD+ → 5-androstene-3,17-dione + H+ + NADH  (cytosol)
   Genes: HSD3B1 or HSD3B2 Closed in the default model.

15. MAR01970, EC 5.3.3.1
   5-androstene-3,17-dione + H+ + NAD+ → 4-androstene-3,17-dione + NADH  (cytosol)
   Genes: HSD3B1 or HSD3B2
   Evidence: PMID 2243100, 9536209 Closed in the default model.

16. MAR01973, EC 1.1.1.62, 1.1.1.64
   4-androstene-3,17-dione + H+ + NADPH → NADP+ + testosterone  (cytosol)
   Genes: HSD17B6 or HSD17B2 or HSD17B1 or HSD17B3 or HSD17B7 or HSD17B12 or AKR1C3 or HSD17B11 or HSD17B8
   Evidence: PMID 2197970, 8547185, 8075637, 9536209, 10049998 Closed in the default model.

17. MAR01976, EC 1.3.1.22
   H+ + NADPH + testosterone → 5-alpha-dihydrotestosterone + NADP+  (cytosol)
   Genes: SRD5A3 or SRD5A1 or SRD5A2
   Evidence: PMID 2339109, 1944596, 9208814, 17986282, 9536209 Closed in the default model.

18. MAR01978, EC 1.1.1.50
   5-alpha-dihydrotestosterone + H+ + NADPH ⇌ 5alpha-androstane-3alpha,17beta-diol + NADP+  (cytosol)
   Genes: AKR1C4
   Evidence: PMID 11134149, 10487690

19. MAR02014, EC 1.3.1.3, 1.3.99.6
   4-androstene-3,17-dione + H+ + NADPH ⇌ 5alpha-androstane-3,17-dione + NADP+  (cytosol)
   Genes: AKR1D1

20. MAR02016, EC 1.1.1.209, 1.1.1.213, 1.1.1.50
   5alpha-androstane-3,17-dione + H+ + NADH → androsterone + NAD+  (cytosol)
   Genes: AKR1C2 or AKR1C1 or AKR1C3 or AKR1C4 Closed in the default model.

21. MAR02018, EC 1.1.1.209, 1.1.1.213, 1.1.1.50
   5alpha-androstane-3,17-dione + H+ + NADPH → androsterone + NADP+  (cytosol)
   Genes: AKR1C2 or AKR1C1 or AKR1C3 or AKR1C4 Closed in the default model.

22. MAR01969, EC 2.8.2.4
   dehydroepiandrosterone + PAPS → dehydroepiandrosterone sulfate + H+ + PAP  (cytosol)
   Genes: SULT1E1
   Evidence: PMID 7589785, 10049998

23. MAR01959, EC 1.14.99.-
   17alpha-hydroxypregnenolone + NADPH + O2 → acetate + dehydroepiandrosterone + H2O + NADP+  (cytosol)
   Genes: CYP17A1 or BCO2
   Evidence: PMID 7578007, 10049998, 7578007, 10049998 Closed in the default model.

24. MAR01962, EC 2.8.2.2
   17alpha-hydroxypregnenolone + PAPS → 17alpha-hydroxypregnenolone sulfate + H+ + PAP  (cytosol)
   Genes: SULT2B1
   Evidence: PMID 1606923, 10049998

25. MAR01963, EC 3.1.6.2
   17alpha-hydroxypregnenolone sulfate + H2O → 17alpha-hydroxypregnenolone + H+ + sulfate  (cytosol)
   Genes: STS
   Evidence: PMID 1606923, 10049998 Closed in the default model.

26. MAR01982, EC 1.1.1.145
   17alpha-hydroxypregnenolone + NAD+ → H+ + NADH + pregn-5-ene-3,20-dione-17-ol  (cytosol)
   Genes: HSD3B1 or HSD3B2
   Evidence: PMID 2243100, 2770297, 1944309, 12832414 Closed in the default model.

27. MAR01983, EC 5.3.3.1
   pregn-5-ene-3,20-dione-17-ol → 17alpha-hydroxyprogesterone  (cytosol)
   Genes: HSD3B1 or HSD3B2
   Evidence: PMID 2243100 Closed in the default model.

28. MAR01952, EC 2.8.2.2
   PAPS + pregnenolone → H+ + PAP + pregnenolone sulfate  (cytosol)
   Genes: SULT2B1

29. MAR01953, EC 3.1.6.2
   H2O + pregnenolone sulfate → H+ + pregnenolone + sulfate  (cytosol)
   Genes: STS
   Evidence: PMID 10049998, 1606923 Closed in the default model.

Genes: CYP17A1, SULT2B1, STS, BCO2, HSD3B1, HSD3B2, SULT1E1, HSD17B6, HSD17B2, HSD17B1, HSD17B3, HSD17B7, HSD17B12, AKR1C3, HSD17B11, HSD17B8, SRD5A3, SRD5A1, SRD5A2, AKR1C4, AKR1D1, AKR1C2, AKR1C1